Pathway: Sphingolipid metabolism - Sphingorhabdus sp. SMR4y
KEGG pathway sfla00600
Organism: Sphingorhabdus sp. SMR4y (Prokaryotes > Bacteria > Alphaproteobacteria > Sphingorhabdus)
Derived from the reference map by orthology, which does not show that the pathway is active here.
Class: Metabolism > Lipid metabolism

Reactions:
Palmitoyl-CoA => 3-Dehydrosphinganine. Palmitoyl-CoA + L-Serine <=> 3-Dehydrosphinganine + CoA + CO2 (R01281, EC 2.3.1.50). Catalysed by serine palmitoyltransferase: bioF (SPHFLASMR4Y_01866).
3-Dehydrosphinganine => Oxidized ceramide. 3-Dehydrosphinganine + Acyl-CoA <=> Oxidized ceramide + CoA (R13552, EC 2.3.1.-). Catalysed by bacterial ceramide synthase: SPHFLASMR4Y_01875.
Oxidized ceramide <=> Dihydroceramide (R13564, EC 1.-.-.-). Catalysed by ceramide reductase: SPHFLASMR4Y_01863.
